BiGGr 562_19823, a genome-scale metabolic model of Escherichia coli (genome 562.19823): subsystems with one or two reactions
The model file names no subsystems; reactions are grouped by the subsystem or pathway that their identifiers have in BiGG, VMH, KEGG or MetaCyc, so a group may be only a fragment of its pathway.

1. inorganic diphosphatase
   H2O + diphosphate(3-) → hydron + 2 phosphate  (cytosol)
   Genes: NOBPDFOK_01701 or NOBPDFOK_01918 or NOBPDFOK_04778
Subsystem: Inorganic polyphosphates metabolism

1. malate dehydrogenase, EC 1.1.1.299, 1.1.1.37
   (S)-malate(2-) + NAD(1-) ⇌ hydron + NADH(2-) + oxaloacetate(2-)  (cytosol)
   Genes: NOBPDFOK_01173
Subsystem: Vitamins & Cofactor Biosynthesis

1. NAD diphosphatase, EC 3.6.1.22, 3.6.1.9
   H2O + NAD(1-) → adenosine 5'-monophosphate(2-) + 2 hydron + NMN(-)  (cytosol)
   Genes: NOBPDFOK_05101 or NOBPDFOK_02007
Subsystem: Nicotinate and nicotinamide metabolism

1. UDP-N-acetylglucosamine 1-carboxyvinyltransferase
   phosphonatoenolpyruvate + UDP-N-acetyl-alpha-D-glucosamine(2-) → phosphate + UDP-N-acetyl-3-O-(1-carboxylatovinyl)-alpha-D-glucosamine(3-)  (cytosol)
   Genes: NOBPDFOK_01214
Subsystem: Cell Wall/Membrane/Envelope Metabolism

1. 6-hydroxymethyl-dihydropterin pyrophosphokinase
   2-amino-6-(hydroxymethyl)-7,8-dihydropteridin-4-ol + ATP(4-) → (2-amino-4-hydroxy-7,8-dihydropteridin-6-yl)methyl diphosphate(3-) + adenosine 5'-monophosphate(2-) + hydron  (cytosol)
   Genes: NOBPDFOK_04463
Subsystem: Folate biosynthesis

1. uricase, EC 1.7.3.3
   2 H2O + dioxygen + 7H-purine-2,6,8-triol → 1-(5-hydroxy-2-oxo-2,3-dihydroimidazol-4-yl)urea + CO2 + hydrogen peroxide  (cytosol)
Subsystem: Nucleotides and nucleic acids

1. Phosphofructokinase
   ATP(4-) + D-tagatopyranose 1-phosphate(2-) → ADP(3-) + hydron + D-tagatofuranose 1,6-bisphosphate(4-)  (cytosol)
   Genes: NOBPDFOK_05186
Subsystem: Carbohydrate Metabolism

1. aspartate carbamoyltransferase, EC 2.1.3.2
   L-aspartate(1-) + carbamoyl phosphate(2-) → N-carbamoyl-L-aspartate(2-) + hydron + phosphate  (cytosol)
   Genes: (NOBPDFOK_04761 and NOBPDFOK_04760) or NOBPDFOK_04760
Subsystem: Pyrimidine metabolism

1. threonine synthase
   H2O + O-phosphonato-L-homoserine(2-) → phosphate + L-threonine zwitterion  (cytosol)
   Genes: NOBPDFOK_04596
2. histidinol-phosphatase
   H2O + L-histidinol phosphate(1-) → L-histidinol(1+) + phosphate  (cytosol)
   Genes: NOBPDFOK_02430
Subsystem: Amino Acid Metabolism

1. betaine-aldehyde dehydrogenase, EC 1.2.1.8
   betaine aldehyde + H2O + NAD(1-) → glycine betaine + 2 hydron + NADH(2-)  (cytosol)
   Genes: NOBPDFOK_04236
Subsystem: Glycine, serine and threonine metabolism

1. betaine-aldehyde dehydrogenase, EC 1.2.1.8
   betaine aldehyde + H2O + NADP(3-) → glycine betaine + 2 hydron + NADPH(4-)  (cytosol)
   Genes: NOBPDFOK_04236
Subsystem: Alternate Carbon and Nitrogen source, Amines and Polyamines Metabolism

1. a-galactosidase (melibiose), EC 3.2.1.20, 3.2.1.22
   H2O + melibiose → alpha-D-galactose + D-glucopyranose  (cytosol)
   Genes: NOBPDFOK_04976
Subsystem: Galactose metabolism

1. phosphoribosyl-AMP cyclohydrolase, EC 3.5.4.19
   H2O + 1-(5-phosphonato-beta-D-ribosyl)-5'-AMP(4-) → 1-(5-phospho-beta-D-ribosyl)-5-[(5-phospho-beta-D-ribosylamino)methylideneamino]imidazole-4-carboxamide(4-)  (cytosol)
   Genes: NOBPDFOK_02426
Subsystem: Amino acids and related molecules

1. catalase, EC 1.11.1.21, 1.11.1.6
   2 hydrogen peroxide → 2 H2O + dioxygen  (cytosol)
   Genes: NOBPDFOK_02795 or NOBPDFOK_05156
Subsystem: ROS Detoxification

1. choline dehydrogenase, EC 1.1.1, 1.1.1.1
   choline + NAD(1-) → betaine aldehyde + hydron + NADH(2-)  (cytosol)
   Genes: NOBPDFOK_04237
Subsystem: Other Amino Acid Metabolism

1. gluconokinase, EC 2.7.1.12
   ATP(4-) + D-gluconate → 6-phosphonatooxy-D-gluconate + ADP(3-) + hydron  (cytosol)
   Genes: NOBPDFOK_00990
2. tartronate semialdehyde reductase, EC 1.1.1, 1.1.1.60
   2-hydroxy-3-oxopropanoate + hydron + NADH(2-) ⇌ D-glycerate + NAD(1-)  (cytosol)
   Genes: NOBPDFOK_04038 or NOBPDFOK_01280
Subsystem: Carbohydrates and related molecules

1. Trans-aconitate methyltransferase, EC 2.1.1.144
   trans-aconitate(3-) + (S)-S-adenosyl-L-methionine → (2E)-3-(methoxycarbonyl)pent-2-enedioate(2-) + S-adenosyl-L-homocysteine zwitterion  (cytosol)
   Genes: NOBPDFOK_03053
2. aconitate isomerase (spontaneous), EC 5.3.3.7
   trans-aconitate(3-) ⇌ cis-aconitate(3-)  (cytosol)
   Genes: GAP
Subsystem: Alternate Carbon

1. ATP maintenance requirement, EC 3.6.1.15, 3.6.1.3, 3.6.1.5
   ATP(4-) + H2O → ADP(3-) + hydron + phosphate  (cytosol)
Subsystem: Biomass and maintenance functions

1. glutathione peridoxase, EC 1.11.1.9
   2 glutathionate(1-) + hydrogen peroxide → glutathione disulfide(2-) + 2 H2O  (cytosol)
   Genes: NOBPDFOK_02843
Subsystem: Glutathione metabolism

1. 3-oxoadipyl-CoA thiolase, EC 2.3.1.16, 2.3.1.174
   coenzyme A(4-) + 3-oxoadipyl-CoA(5-) → acetyl-CoA(4-) + succinyl-CoA(5-)  (cytosol)
   Genes: GAP
Subsystem: Benzoate degradation